Riboflavin metabolism in Clostridiales bacterium UBA643 (metagenomic species pangenome msp_1293)
Subsystem of Gut microbiome atlas model msp_1293, a genome-scale metabolic model of Clostridiales bacterium UBA643 (metagenomic species pangenome msp_1293). It holds 4 reactions.
The model file names no subsystems; reactions are grouped by the subsystem or pathway that their identifiers have in BiGG, VMH, KEGG or MetaCyc, so a group may be only a fragment of its pathway.

reaction | equation | compartment | EC | gene rule | PMID
GTP 7,8-8,9-dihydrolase (pyrophosphate-forming) | 3 H2O + GTP => PPi + Formate + H+ + 2,5-Diamino-6-(5'-phosphoribosylamino)-4-pyrimidineone | cytosol | 3.5.4.25 | - | -
ATP:riboflavin 5'-phosphotransferase | ATP + Riboflavin => ADP + FMN | cytosol | 2.7.1.26 | - | -
ATP:FMN adenylyltransferase | ATP + FMN => PPi + FAD | cytosol | 2.7.7.2 | - | -
3,4-Dihydroxy-2-butanone 4-phosphate synthase | D-Ribulose5-phosphate => Formate + H+ + 3-4-dihydroxy-2-butanone4-phosphate | cytosol | 4.1.99.12 | - | -